One subsystem of Path2Models BMID000000142303, a genome-scale metabolic model of Bifidobacterium animalis subsp. lactis Bi-07: 4 reactions and 7 genes.
The model assigns no subsystems; reactions are grouped by the KEGG pathway of their KEGG reaction, so a group may be only a fragment of its pathway. Arrows are two-way because the pipeline did not curate directions.

1. acetyl-CoA:phosphate acetyltransferase, EC 2.3.1.8
   CoA + acetyl phosphate(2-) ⇌ acetyl-CoA(4-) + phosphate  (intracellular)
   Genes: W91_0995
   KEGG R00230

2. ATP:acetate phosphotransferase, EC 2.7.2.1, 2.7.2.15
   acetyl phosphate(2-) + ADP ⇌ acetate + ATP  (intracellular)
   Genes: W91_0996
   KEGG R00315

3. L-glutamate:NAD+ oxidoreductase (deaminating), EC 1.4.1.2, 1.4.1.3, 1.4.1.4
   H2O + NAD(+) + L-glutamate ⇌ H(+) + NADH(2-) + NH4(+) + 2-oxoglutarate  (intracellular)
   Genes: W91_0010 or W91_0262 or W91_0914 or W91_0915
   KEGG R00243

4. L-Alanine:NAD+ oxidoreductase (deaminating), EC 1.4.1.1
   H2O + L-alanine zwitterion + NAD(+) ⇌ H(+) + NADH(2-) + NH4(+) + pyruvate  (intracellular)
   Genes: W91_0869
   KEGG R00396

Genes: W91_0995, W91_0996, W91_0010, W91_0262, W91_0914, W91_0915, W91_0869

Subsystem: Taurine and hypotaurine metabolism